One subsystem of Oscillatoria-nigro-viridis (paromita98/RECONSTRUCTION-OF-GENOME-SCALE-METABOLIC-MODEL), a genome-scale metabolic model of an organism or community that the file does not name: 42 reactions and 5 genes.

1. 2,5-dioxopentanoate:NADP+ 5-oxidoreductase, EC 1.2.1.3, 1.1.1.70
   H2O + NADP + 2,5-Dioxopentanoate <-> 2 H+ + 2-Oxoglutarate + NADPH  (cytosol)
   Genes: NC_019729_1_3263747_3262245 or NC_019729_1_6496397_6495135 or NC_019729_1_976207_977715

2. Acetaldehyde:NAD+ oxidoreductase, EC 1.2.1.3, 1.1.1.70
   H2O + NAD + Acetaldehyde -> 2 H+ + NADH + Acetate  (cytosol)
   Genes: NC_019729_1_3263747_3262245 or NC_019729_1_6496397_6495135 or NC_019729_1_976207_977715

3. 3-aminopropanal:NAD+ oxidoreductase, EC 1.2.1.3, 1.1.1.70
   2 H+ + NADH + beta-Alanine <-> H2O + NAD + 3-Aminopropanal  (cytosol)
   Genes: NC_019729_1_3263747_3262245 or NC_019729_1_6496397_6495135 or NC_019729_1_976207_977715

4. D-Glyceraldehyde:NAD+ oxidoreductase, EC 1.2.1.3, 1.1.1.70
   H2O + NAD + D-Glyceraldehyde -> 2 H+ + NADH + Glycerate  (cytosol)
   Genes: NC_019729_1_3263747_3262245 or NC_019729_1_6496397_6495135 or NC_019729_1_976207_977715

5. 4-Aminobutyraldehyde:NAD+ oxidoreductase, EC 1.2.1.3, 1.1.1.70
   H2O + NADP + 4-Aminobutanal -> 2 H+ + NADPH + GABA  (cytosol)
   Genes: NC_019729_1_3263747_3262245 or NC_019729_1_6496397_6495135 or NC_019729_1_976207_977715

6. Tryptamine:oxygen oxidoreductase(deaminating)(flavin-containing), EC 1.4.3.4, 1.4.3.9
   H2O + O2 + Tryptamine -> NH3 + H2O2 + Indoleacetaldehyde  (cytosol)

7. Indole-3-acetaldehyde:NAD+ oxidoreductase, EC 1.2.1.3, 1.1.1.70
   H2O + NAD + Indoleacetaldehyde <-> 2 H+ + NADH + Indoleacetate  (cytosol)
   Genes: NC_019729_1_3263747_3262245 or NC_019729_1_6496397_6495135 or NC_019729_1_976207_977715

8. indole-3-ethanol:NADP+ oxidoreductase, EC 1.1.1.2
   NADP + Tryptophol <-> H+ + NADPH + Indoleacetaldehyde  (cytosol)
   Genes: NC_019729_1_1984185_1985189

9. Tyramine:oxygen oxidoreductase(deaminating)(flavin-containing), EC 1.4.3.4, 1.4.3.9
   H2O + O2 + Tyramine -> NH3 + H2O2 + 4-Hydroxyphenylacetaldehyde  (cytosol)

10. Aminoacetone:oxygen oxidoreductase(deaminating)(flavin-containing), EC 1.4.3.4, 1.4.3.9
   H2O + O2 + Aminoacetone -> NH3 + H2O2 + 2-Oxopropanal  (cytosol)

11. 4-[(1R)-2-Amino-1-hydroxyethyl]-1,2-benzenediol:oxygen oxidoreductase(deaminating)(flavin-containing), EC 1.4.3.4, 1.4.3.9
   H2O + O2 + Arterenol -> NH3 + H2O2 + 3,4-Dihydroxymandelaldehyde  (cytosol)

12. 3,4-Dihydroxymandelaldehyde:NAD+ oxidoreductase, EC 1.2.1.3, 1.1.1.70
   H2O + NAD + 3,4-Dihydroxymandelaldehyde <-> 2 H+ + NADH + Dihydroxymandelic acid  (cytosol)
   Genes: NC_019729_1_3263747_3262245 or NC_019729_1_6496397_6495135 or NC_019729_1_976207_977715

13. 4-aminobutanal:NAD+ 1-oxidoreductase, EC 1.2.1.3, 1.1.1.70
   H2O + NAD + 4-Aminobutanal -> 2 H+ + NADH + GABA  (cytosol)
   Genes: NC_019729_1_3263747_3262245 or NC_019729_1_6496397_6495135 or NC_019729_1_976207_977715

14. Phenethylamine:oxygen oxidoreductase (deaminating), EC 1.4.3.4, 1.4.3.9
   H2O + O2 + Phenethylamine -> NH3 + H2O2 + alpha-Tolualdehyde  (cytosol)

15. 5-Hydroxytryptamine:oxygen oxidoreductase(deaminating)(flavin-containing), EC 1.4.3.4, 1.4.3.9
   H2O + O2 + Serotonin -> NH3 + H2O2 + 5-Hydroxyindoleacetaldehyde  (cytosol)

16. 5-Hydroxyindoleacetaldehyde:NAD+ oxidoreductase, EC 1.2.1.3, 1.1.1.70
   H2O + NAD + 5-Hydroxyindoleacetaldehyde <-> 2 H+ + NADH + 5-Hydroxyindoleacetate  (cytosol)
   Genes: NC_019729_1_3263747_3262245 or NC_019729_1_6496397_6495135 or NC_019729_1_976207_977715

17. 4-[(1R)-1-Hydroxy-2-(methylamino)ethyl]-1,2-benzenediol:oxygen oxidoreductase(deaminating)(flavin-containing), EC 1.4.3.4, 1.4.3.9
   H2O + O2 + L-Adrenaline -> H2O2 + 3,4-Dihydroxymandelaldehyde + Methanamine  (cytosol)

18. 2-Propyn-1-al:NAD+ oxidoreductase, EC 1.2.1.3, 1.1.1.70
   H2O + NAD + 2-Propyn-1-al <-> 2 H+ + NADH + Propynoate  (cytosol)
   Genes: NC_019729_1_3263747_3262245 or NC_019729_1_6496397_6495135 or NC_019729_1_976207_977715

19. D-Glucuronolactone:NAD+ oxidoreductase, EC 1.2.1.3, 1.1.1.70
   2 H2O + NAD + Glucurone -> 3 H+ + NADH + D-Glucarate  (cytosol)
   Genes: NC_019729_1_3263747_3262245 or NC_019729_1_6496397_6495135 or NC_019729_1_976207_977715

20. 4-Trimethylammoniobutanal:NAD+ 1-oxidoreductase, EC 1.2.1.47
   H2O + NAD + 4-Trimethylammoniobutanal <-> 2 H+ + NADH + gamma-butyrobetaine  (cytosol)
   Genes: NC_019729_1_3263747_3262245 or NC_019729_1_6496397_6495135 or NC_019729_1_976207_977715

21. (S)-Methylmalonate semialdehyde:NAD+ oxidoreductase, EC 1.2.1.3, 1.1.1.70
   H2O + NAD + 3-Oxo-2-methylpropanoate <-> 2 H+ + NADH + Methylmalonate  (cytosol)
   Genes: NC_019729_1_3263747_3262245 or NC_019729_1_6496397_6495135 or NC_019729_1_976207_977715

22. N-Acetylputrescine:oxygen oxidoreductase(deaminating)(flavin-containing), EC 1.4.3.4, 1.4.3.9
   H2O + O2 + N-Acetylputrescine -> NH3 + H2O2 + N4-Acetylaminobutanal  (cytosol)

23. N4-Acetylaminobutanal:NAD+ oxidoreductase, EC 1.2.1.3, 1.1.1.70
   H2O + NAD + N4-Acetylaminobutanal <-> 2 H+ + NADH + 4-Acetamidobutanoate  (cytosol)
   Genes: NC_019729_1_3263747_3262245 or NC_019729_1_6496397_6495135 or NC_019729_1_976207_977715

24. Imidazole acetaldehyde:NAD+ oxidoreductase, EC 1.2.1.3, 1.1.1.70
   H2O + NAD + Imidazole acetaldehyde <-> 2 H+ + NADH + 4-Imidazoleacetate  (cytosol)
   Genes: NC_019729_1_3263747_3262245 or NC_019729_1_6496397_6495135 or NC_019729_1_976207_977715

25. 4-(2-Aminoethyl)-1,2-benzenediol:oxygen oxidoreductase(deaminating)(flavin-containing), EC 1.4.3.4, 1.4.3.9
   H2O + O2 + Dopamine -> NH3 + H2O2 + Protocatechuatealdehyde  (cytosol)

26. 3,4-Dihydroxyphenylacetaldehyde:NAD+ oxidoreductase, EC 1.2.1.3, 1.1.1.70
   H2O + NAD + Protocatechuatealdehyde <-> 2 H+ + NADH + Homoprotocatechuate  (cytosol)
   Genes: NC_019729_1_3263756_3262269 or NC_019729_1_6496397_6495135 or NC_019729_1_976207_977715

27. 3alpha,7alpha-Dihydroxy-5beta-cholestan-26-al:NAD+ oxidoreductase, EC 1.2.1.3, 1.1.1.70
   H2O + NAD + 3alpha,7alpha-Dihydroxy-5beta-cholestan-26-al <-> 2 H+ + NADH + 3alpha,7alpha-Dihydroxy-5beta-cholestanate  (cytosol)
   Genes: NC_019729_1_3263747_3262245 or NC_019729_1_6496397_6495135 or NC_019729_1_976207_977715

28. N-Methylhistamine:oxygen oxidoreductase (deaminating) (copper-containing), EC 1.4.3.4, 1.4.3.9
   H2O + O2 + 3-Methylhistamine -> NH3 + H2O2 + Methylimidazoleacetaldehyde  (cytosol)

29. 3-Methoxytyramine:oxygen oxidoreductase (deaminating) (copper-containing), EC 1.4.3.4, 1.4.3.9
   H2O + O2 + 3-Methoxytyramine -> NH3 + H2O2 + 3-Methoxy-4-hydroxyphenylacetaldehyde  (cytosol)

30. L-Normetanephrine:oxygen oxidoreductase (deaminating) (copper-containing), EC 1.4.3.4, 1.4.3.9
   H2O + O2 + L-Normetanephrine -> NH3 + H2O2 + 3-Methoxy-4-hydroxyphenylglycolaldehyde  (cytosol)

31. 3-Methoxy-4-hydroxyphenylglycolaldehyde:NAD+ oxidoreductase, EC 1.2.1.3, 1.1.1.70
   H2O + NAD + 3-Methoxy-4-hydroxyphenylglycolaldehyde <-> 2 H+ + NADH + Vanillylmandelic acid  (cytosol)
   Genes: NC_019729_1_3263747_3262245 or NC_019729_1_6496397_6495135 or NC_019729_1_976207_977715

32. L-Metanephrine:oxygen oxidoreductase (deaminating) (flavin-containing), EC 1.4.3.4, 1.4.3.9
   H2O + O2 + L-Metanephrine -> H2O2 + Methanamine + 3-Methoxy-4-hydroxyphenylglycolaldehyde  (cytosol)

33. 3-Hydroxykynurenamine:oxygen oxidoreductase(deaminating)(flavin-containing), EC 1.4.3.4, 1.4.3.9
   O2 + 3-Hydroxykynurenamine -> NH3 + H2O2 + Quinoline-4,8-diol  (cytosol)

34. 5-Hydroxykynurenamine:oxygen oxidoreductase(deaminating)(flavin-containing), EC 1.4.3.4, 1.4.3.9
   O2 + 5-Hydroxykynurenamine -> NH3 + H2O2 + Quinoline-4,6-diol  (cytosol)

35. Chloroacetaldehyde:NAD+ oxidoreductase, EC 1.2.1.3, 1.1.1.70
   H2O + NAD + 2-Chloroethanal <-> 2 H+ + NADH + Chloroacetic acid  (cytosol)
   Genes: NC_019729_1_3263747_3262245 or NC_019729_1_6496397_6495135 or NC_019729_1_976207_977715

36. Aldehyde:NAD+ oxidoreductase, EC 1.2.1.3, 1.1.1.70
   H2O + NAD + Perillaldehyde <-> 2 H+ + NADH + Perillic acid  (cytosol)
   Genes: NC_019729_1_3263747_3262245 or NC_019729_1_6496397_6495135 or NC_019729_1_976207_977715

37. 1-octanal dehydrogenase (NAD+), EC 1.2.1.3, 1.1.1.70
   H2O + NAD + octanal <-> 2 H+ + NADH + octanoate  (cytosol)
   Genes: NC_019729_1_3263747_3262245 or NC_019729_1_6496397_6495135 or NC_019729_1_976207_977715

38. fatty aldehyde dehydrogenase, EC 1.2.1.3, 1.1.1.70
   H2O + NAD + 1-Octanal <-> 2 H+ + NADH + octanoate  (cytosol)
   Genes: NC_019729_1_3263747_3262245 or NC_019729_1_6496397_6495135 or NC_019729_1_976207_977715

39. didemethylcitalopram:oxygen oxidoreductase(deaminating)(flavin-containing), EC 1.4.3.4, 1.4.3.9
   H2O + O2 + Didemethylcitalopram -> NH3 + H2O2 + Citalopram aldehyde  (cytosol)

40. Citalopram:oxygen oxidoreductase(deaminating)(flavin-containing), EC 1.4.3.4, 1.4.3.9
   H2O + O2 + Citalopram -> H2O2 + Citalopram aldehyde + (CH3)2NH  (cytosol)

41. Demethylcitalopram:oxygen oxidoreductase(deaminating)(flavin-containing), EC 1.4.3.4, 1.4.3.9
   H2O + O2 + Demethylcitalopram -> H2O2 + Methanamine + Citalopram aldehyde  (cytosol)

42. 3-Butyn-1-al:NAD+ oxidoreductase, EC 1.2.1.3, 1.1.1.70
   H2O + NAD + 3-Butyn-1-al <-> 2 H+ + NADH + 3-Butynoate  (cytosol)
   Genes: NC_019729_1_3263747_3262245 or NC_019729_1_6496397_6495135 or NC_019729_1_976207_977715

Subsystem: L-tryptophan degradation X (mammalian, via tryptamine)